# Microbial metabolism in diverse environments - Polaribacter cellanae
KEGG pathway pcea01120
Organism: Polaribacter cellanae (Prokaryotes > Bacteria > Bacteroidota > Polaribacter)
Derived from the reference map by orthology, which does not show that the pathway is active here.
Only part of this genome's gene assignments is listed here.
Class: Pathway map

## Pentose phosphate pathway, non-oxidative phase, fructose-6P => ribose-5P (module M00007, complete in this genome)
1. D-Fructose 6-phosphate + D-Glyceraldehyde 3-phosphate <=> D-Erythrose 4-phosphate + D-Xylulose 5-phosphate (R01067, EC 2.2.1.1). Catalysed by transketolase: J3359_02510, J3359_02860.
2. D-Erythrose 4-phosphate + D-Fructose 6-phosphate <=> Sedoheptulose 7-phosphate + D-Glyceraldehyde 3-phosphate. Sedoheptulose 7-phosphate + D-Glyceraldehyde 3-phosphate <=> D-Erythrose 4-phosphate + D-Fructose 6-phosphate (R08575, EC 2.2.1.2). Catalysed by transaldolase: fsa (J3359_00775), fsa (J3359_04995).
3. Sedoheptulose 7-phosphate + D-Glyceraldehyde 3-phosphate <=> D-Ribose 5-phosphate + D-Xylulose 5-phosphate (R01641, EC 2.2.1.1). Catalysed by transketolase: J3359_02510, J3359_02860.
4. D-Xylulose 5-phosphate <=> D-Ribulose 5-phosphate. D-Ribulose 5-phosphate <=> D-Xylulose 5-phosphate (R01529, EC 5.1.3.1). Catalysed by ribulose-phosphate 3-epimerase: J3359_13940.
5. D-Ribulose 5-phosphate <=> D-Ribose 5-phosphate. D-Ribose 5-phosphate <=> D-Ribulose 5-phosphate (R01056, EC 5.3.1.6). Catalysed by ribose 5-phosphate isomerase B: rpiB (J3359_10985).

## Phosphate acetyltransferase-acetate kinase pathway, acetyl-CoA => acetate (module M00579, complete in this genome)
1. Acetyl-CoA <=> Acetyl phosphate. Acetyl-CoA + Orthophosphate <=> CoA + Acetyl phosphate (R00230, EC 2.3.1.8). Catalysed by phosphate acetyltransferase: pta (J3359_17950).
2. Acetyl phosphate <=> Acetate. ATP + Acetate <=> ADP + Acetyl phosphate (R00315, EC 2.7.2.1). Catalysed by acetate kinase: J3359_17945.

## CAM (Crassulacean acid metabolism), dark (module M00168, complete in this genome)
1. Phosphoenolpyruvate + CO2 <=> Oxaloacetate. Orthophosphate + Oxaloacetate <=> H2O + Phosphoenolpyruvate + CO2 (R00345, EC 4.1.1.31). Catalysed by phosphoenolpyruvate carboxylase: J3359_14295.
2. Oxaloacetate <=> (S)-Malate. (S)-Malate + NAD+ <=> Oxaloacetate + NADH + H+ (R00342, EC 1.1.1.37). Catalysed by malate dehydrogenase: mdh (J3359_15345).

## Reductive pentose phosphate cycle (Calvin cycle) (module M00165, partly present)
1. CO2 + D-Ribulose 1,5-bisphosphate <=> 3-Phospho-D-glycerate. Reaction R00024.
2. 3-Phospho-D-glycerate <=> 3-Phospho-D-glyceroyl phosphate. ATP + 3-Phospho-D-glycerate <=> ADP + 3-Phospho-D-glyceroyl phosphate (R01512, EC 2.7.2.3). Catalysed by phosphoglycerate kinase: J3359_08795.
3. 3-Phospho-D-glyceroyl phosphate <=> D-Glyceraldehyde 3-phosphate. D-Glyceraldehyde 3-phosphate + Orthophosphate + NAD+ <=> 3-Phospho-D-glyceroyl phosphate + NADH + H+ (R01061, EC 1.2.1.12). Catalysed by glyceraldehyde 3-phosphate dehydrogenase (phosphorylating): J3359_17050, gap (J3359_17855).
4. D-Glyceraldehyde 3-phosphate <=> Glycerone phosphate (R01015, EC 5.3.1.1). Catalysed by triosephosphate isomerase (TIM): J3359_05695.
5. D-Glyceraldehyde 3-phosphate + Glycerone phosphate <=> D-Fructose 1,6-bisphosphate. D-Fructose 1,6-bisphosphate <=> Glycerone phosphate + D-Glyceraldehyde 3-phosphate (R01068, EC 4.1.2.13). Catalysed by fructose-bisphosphate aldolase, class II: fbaA (J3359_13005).
6. D-Fructose 1,6-bisphosphate <=> D-Fructose 6-phosphate. D-Fructose 1,6-bisphosphate + H2O <=> D-Fructose 6-phosphate + Orthophosphate (R00762, EC 3.1.3.11). Catalysed by fructose-1,6-bisphosphatase I: fbp (J3359_07110).
7. D-Fructose 6-phosphate + D-Glyceraldehyde 3-phosphate <=> D-Erythrose 4-phosphate + D-Xylulose 5-phosphate. Reaction R01067 (J3359_02510, J3359_02860), as in step 1 of module M00007.
8. D-Erythrose 4-phosphate + Glycerone phosphate <=> Sedoheptulose 1,7-bisphosphate. Sedoheptulose 1,7-bisphosphate <=> Glycerone phosphate + D-Erythrose 4-phosphate (R01829, EC 4.1.2.13). Catalysed by fructose-bisphosphate aldolase, class II: fbaA.
9. From the product of step 7: D-Erythrose 4-phosphate + D-Fructose 6-phosphate <=> Sedoheptulose 7-phosphate + D-Glyceraldehyde 3-phosphate. Reaction R08575 (fsa), as in step 2 of module M00007.
10. From the product of step 8: Sedoheptulose 1,7-bisphosphate <=> Sedoheptulose 7-phosphate. Reaction R01845.
11. Sedoheptulose 7-phosphate + D-Glyceraldehyde 3-phosphate <=> D-Ribose 5-phosphate + D-Xylulose 5-phosphate. Reaction R01641 (J3359_02510, J3359_02860), as in step 3 of module M00007.
12. D-Ribose 5-phosphate <=> D-Ribulose 5-phosphate. Reaction R01056 (rpiB), as in step 5 of module M00007.
13. From the product of step 11: D-Xylulose 5-phosphate <=> D-Ribulose 5-phosphate. Reaction R01529 (J3359_13940), as in step 4 of module M00007.
14. D-Ribulose 5-phosphate <=> D-Ribulose 1,5-bisphosphate. Reaction R01523.

## Reductive citrate cycle (Arnon-Buchanan cycle) (module M00173, partly present)
1. Acetyl-CoA <=> Pyruvate. Reaction R01196 or R10866.
2. Pyruvate <=> Phosphoenolpyruvate. Reaction R00199 or R00206.
3. Phosphoenolpyruvate <=> Oxaloacetate. Reaction R00345 (J3359_14295), as in step 1 of module M00168.
* Alternative to steps 2-3: Pyruvate <=> Oxaloacetate. ATP + Pyruvate + HCO3- <=> ADP + Orthophosphate + Oxaloacetate (R00344, EC 6.4.1.1). Catalysed by pyruvate carboxylase: J3359_15045.
4. Oxaloacetate <=> (S)-Malate. Reaction R00342 (mdh), as in step 2 of module M00168.
5. (S)-Malate <=> Fumarate. (S)-Malate <=> Fumarate + H2O (R01082, EC 4.2.1.2). Catalysed by fumarate hydratase, class II: fumC (J3359_01725).
6. Fumarate <=> Succinate. Quinone + Succinate <=> Hydroquinone + Fumarate (R02164, EC 1.3.5.1). Catalysed by succinate dehydrogenase flavoprotein subunit: J3359_11960; succinate dehydrogenase iron-sulfur subunit: J3359_11955; succinate dehydrogenase cytochrome b subunit: J3359_11965.
7. Succinate <=> Succinyl-CoA. ATP + Succinate + CoA <=> ADP + Orthophosphate + Succinyl-CoA (R00405, EC 6.2.1.5). Catalysed by succinyl-CoA synthetase alpha subunit: sucD (J3359_02950); succinyl-CoA synthetase beta subunit: sucC (J3359_01335).
8. Succinyl-CoA <=> 2-Oxoglutarate. Reaction R01197.
9. 2-Oxoglutarate <=> Isocitrate. Isocitrate + NADP+ <=> 2-Oxoglutarate + CO2 + NADPH + H+ (R00267, EC 1.1.1.42). Catalysed by isocitrate dehydrogenase: J3359_18160.
10. Isocitrate <=> cis-Aconitate. Isocitrate <=> cis-Aconitate + H2O (R01900, EC 4.2.1.3). Catalysed by aconitate hydratase A / 2-methylisocitrate dehydratase: J3359_02660.
11. cis-Aconitate <=> Citrate. Citrate <=> cis-Aconitate + H2O (R01325, EC 4.2.1.3). Catalysed by aconitate hydratase A / 2-methylisocitrate dehydratase: J3359_02660.
12. Citrate <=> (3S)-Citryl-CoA. Reaction R01322.
13. (3S)-Citryl-CoA <=> Oxaloacetate + Acetyl-CoA. Reaction R00354.

## Pentose phosphate pathway (Pentose phosphate cycle) (module M00004, partly present)
1. beta-D-Glucose 6-phosphate <=> D-Glucono-1,5-lactone 6-phosphate. Reaction R02736 or R10907.
2. D-Glucono-1,5-lactone 6-phosphate <=> 6-Phospho-D-gluconate. Reaction R02035.
3. 6-Phospho-D-gluconate <=> D-Ribulose 5-phosphate. Reaction R01528 or R10221.
4. D-Ribulose 5-phosphate <=> D-Xylulose 5-phosphate. Reaction R01529 (J3359_13940), as in step 4 of module M00007.
5. From the product of step 3: D-Ribulose 5-phosphate <=> D-Ribose 5-phosphate. Reaction R01056 (rpiB), as in step 5 of module M00007.
6. D-Ribose 5-phosphate + D-Xylulose 5-phosphate <=> Sedoheptulose 7-phosphate + D-Glyceraldehyde 3-phosphate. Reaction R01641 (J3359_02510, J3359_02860), as in step 3 of module M00007.
7. Sedoheptulose 7-phosphate + D-Glyceraldehyde 3-phosphate <=> D-Erythrose 4-phosphate + D-Fructose 6-phosphate. Reaction R08575 (fsa), as in step 2 of module M00007.
8. D-Erythrose 4-phosphate + D-Xylulose 5-phosphate <=> D-Fructose 6-phosphate + D-Glyceraldehyde 3-phosphate. Reaction R01067 (J3359_02510, J3359_02860), as in step 1 of module M00007.
9. D-Fructose 6-phosphate <=> alpha-D-Glucose 6-phosphate. alpha-D-Glucose 6-phosphate <=> D-Fructose 6-phosphate (R13199, EC 5.3.1.9). Catalysed by glucose-6-phosphate isomerase: pgi (J3359_07910).
10. alpha-D-Glucose 6-phosphate <=> beta-D-Glucose 6-phosphate (R02739, EC 5.3.1.9). Catalysed by glucose-6-phosphate isomerase: pgi.

## Assimilatory nitrate reduction, nitrate => ammonia (module M00531, partly present)
1. Nitrate <=> Nitrite. Nitrite + Acceptor + H2O <=> Nitrate + Reduced acceptor (R00798, EC 1.7.99.-). Catalysed by nitrate reductase (cytochrome): J3359_11310.
2. Nitrite <=> Ammonia. Ammonia + 2 H2O + 6 Oxidized ferredoxin <=> Nitrite + 6 Reduced ferredoxin + 6 H+ (R00790, EC 1.7.7.1). Catalysed by ferredoxin-nitrite reductase: J3359_14185.

## Further reactions
* Acetyl-CoA <=> Malonyl-CoA. ATP + Acetyl-CoA + HCO3- <=> ADP + Orthophosphate + Malonyl-CoA (R00742, EC 6.4.1.2). Catalysed by acetyl-CoA carboxylase, biotin carboxylase subunit: accC (J3359_13195); acetyl-CoA carboxylase carboxyl transferase subunit alpha: J3359_05310; acetyl-CoA carboxylase carboxyl transferase subunit beta: accD (J3359_13010); acetyl-CoA carboxylase biotin carboxyl carrier protein: accB (J3359_13200).
* (S)-Methylmalonyl-CoA <=> (R)-Methylmalonyl-CoA. (R)-Methylmalonyl-CoA <=> (S)-Methylmalonyl-CoA (R02765, EC 5.1.99.1). Catalysed by methylmalonyl-CoA/ethylmalonyl-CoA epimerase: mce (J3359_07500).
* (R)-Methylmalonyl-CoA <=> Succinyl-CoA (R00833, EC 5.4.99.2). Catalysed by methylmalonyl-CoA mutase: scpA (J3359_17415), J3359_17425.
* (S)-3-Hydroxybutanoyl-CoA <=> Acetoacetyl-CoA. (S)-3-Hydroxybutanoyl-CoA + NAD+ <=> Acetoacetyl-CoA + NADH + H+ (R01975, EC 1.1.1.35). Catalysed by 3-hydroxyacyl-CoA dehydrogenase: J3359_00195.
* Acetoacetyl-CoA <=> Acetyl-CoA. 2 Acetyl-CoA <=> CoA + Acetoacetyl-CoA (R00238, EC 2.3.1.16, 2.3.1.9). Catalysed by acetyl-CoA C-acetyltransferase: J3359_00650; acetyl-CoA acyltransferase: J3359_00185.
* 2-Hydroxymuconate semialdehyde <=> 2-Hydroxymuconate. 2-Hydroxymuconate semialdehyde + NAD+ + H2O <=> 2-Hydroxymuconate + NADH + H+ (R02762, EC 1.2.1.85). Catalysed by aminomuconate-semialdehyde/2-hydroxymuconate-6-semialdehyde dehydrogenase: J3359_06220.
* 2-Hydroxy-5-methyl-cis,cis-muconic semialdehyde <=> 2-Hydroxy-5-methyl-cis,cis-muconate. 2-Hydroxy-5-methyl-cis,cis-muconic semialdehyde + NAD+ + H2O <=> 2-Hydroxy-5-methyl-cis,cis-muconate + NADH + H+ (R05353, EC 1.2.1.85). Catalysed by aminomuconate-semialdehyde/2-hydroxymuconate-6-semialdehyde dehydrogenase: J3359_06220.
* (2S)-Ethylmalonyl-CoA <=> (2R)-Ethylmalonyl-CoA (R09979, EC 5.1.99.1). Catalysed by methylmalonyl-CoA/ethylmalonyl-CoA epimerase: mce.
* Oxaloacetate + Acetyl-CoA <=> Citrate. Citrate + CoA <=> Acetyl-CoA + H2O + Oxaloacetate (R00351, EC 2.3.3.1). Catalysed by citrate synthase: J3359_06630.
* Isocitrate <=> Oxalosuccinate. Isocitrate + NADP+ <=> Oxalosuccinate + NADPH + H+ (R01899, EC 1.1.1.42). Catalysed by isocitrate dehydrogenase: J3359_18160.
* Oxalosuccinate <=> 2-Oxoglutarate. Oxalosuccinate <=> 2-Oxoglutarate + CO2 (R00268, EC 1.1.1.42). Catalysed by isocitrate dehydrogenase: J3359_18160.
* 2-Oxoglutarate <=> L-Glutamate. L-Glutamate + NADP+ + H2O <=> 2-Oxoglutarate + Ammonia + NADPH + H+ (R00248, EC 1.4.1.13, 1.4.1.4). Catalysed by glutamate dehydrogenase (NADP+): gdhA (J3359_11145); glutamate synthase (NADPH) large chain: gltB (J3359_17120); glutamate synthase (NADPH) small chain: J3359_17115.
* 5-Oxopentanoate <=> Glutarate. 5-Oxopentanoate + NAD+ + H2O <=> Glutarate + NADH + H+ (R02401, EC 1.2.1.20). Catalysed by succinate-semialdehyde dehydrogenase / glutarate-semialdehyde dehydrogenase: J3359_02190.
* Glutaryl-CoA <=> Crotonoyl-CoA. Glutaryl-CoA + Electron-transferring flavoprotein <=> Crotonoyl-CoA + Reduced electron-transferring flavoprotein + CO2 (R02488, EC 1.3.8.6). Catalysed by glutaryl-CoA dehydrogenase: J3359_11680.
* Glycine <=> L-Serine. 5,10-Methylenetetrahydrofolate + Glycine + H2O <=> Tetrahydrofolate + L-Serine (R00945, EC 2.1.2.1). Catalysed by glycine hydroxymethyltransferase: J3359_02440.
* 2-Phospho-D-glycerate <=> Phosphoenolpyruvate. 2-Phospho-D-glycerate <=> Phosphoenolpyruvate + H2O (R00658, EC 4.2.1.11). Catalysed by enolase 1/2/3: eno (J3359_06635).
* (3S)-3-Hydroxyadipyl-CoA <=> 3-Oxoadipyl-CoA. (3S)-3-Hydroxyadipyl-CoA + NAD+ <=> 3-Oxoadipyl-CoA + NADH + H+ (R06941, EC 1.1.1.157). Catalysed by 3-hydroxybutyryl-CoA dehydrogenase: J3359_04775.
* 3-Oxoadipyl-CoA <=> Succinyl-CoA. Succinyl-CoA + Acetyl-CoA <=> CoA + 3-Oxoadipyl-CoA (R00829, EC 2.3.1.16). Catalysed by acetyl-CoA acyltransferase: J3359_00185.
* Acetate <=> Acetyl-CoA. ATP + Acetate + CoA <=> AMP + Diphosphate + Acetyl-CoA (R00235, EC 6.2.1.1). Catalysed by acetyl-CoA synthetase: acs (J3359_16660).
* Formate + Tetrahydrofolate <=> 10-Formyltetrahydrofolate. Tetrahydrofolate + Formate + ATP <=> ADP + Orthophosphate + 10-Formyltetrahydrofolate (R00943, EC 6.3.4.3). Catalysed by formate--tetrahydrofolate ligase: J3359_15330.
* 10-Formyltetrahydrofolate <=> 5,10-Methenyltetrahydrofolate. 5,10-Methenyltetrahydrofolate + H2O <=> 10-Formyltetrahydrofolate + H+ (R01655, EC 3.5.4.9). Catalysed by methylenetetrahydrofolate dehydrogenase (NADP+) / methenyltetrahydrofolate cyclohydrolase: folD (J3359_04255).
* 5,10-Methenyltetrahydrofolate <=> 5,10-Methylenetetrahydrofolate. 5,10-Methylenetetrahydrofolate + NADP+ <=> 5,10-Methenyltetrahydrofolate + NADPH (R01220, EC 1.5.1.5). Catalysed by methylenetetrahydrofolate dehydrogenase (NADP+) / methenyltetrahydrofolate cyclohydrolase: folD.
* 5,10-Methylenetetrahydrofolate <=> 5-Methyltetrahydrofolate. 5-Methyltetrahydrofolate + NAD+ <=> 5,10-Methylenetetrahydrofolate + NADH + H+ (R07168, EC 1.5.1.54). Catalysed by methylenetetrahydrofolate reductase (NADH): metF (J3359_14230).
* Maleic acid <=> Fumarate (R01087, EC 5.2.1.1). Catalysed by maleate isomerase: J3359_03295.
* (2R)-3-Sulfolactate <=> 3-Sulfopyruvate. (2R)-3-Sulfolactate + NAD+ <=> 3-Sulfopyruvate + NADH + H+ (R07136, EC 1.1.1.37). Catalysed by malate dehydrogenase: mdh.
* L-Aspartate <=> 4-Phospho-L-aspartate. ATP + L-Aspartate <=> ADP + 4-Phospho-L-aspartate (R00480, EC 2.7.2.4). Catalysed by aspartate kinase: J3359_07100; bifunctional aspartokinase / homoserine dehydrogenase 1: thrA (J3359_12570), thrA (J3359_14150).
* 4-Phospho-L-aspartate <=> L-Aspartate 4-semialdehyde. L-Aspartate 4-semialdehyde + Orthophosphate + NADP+ <=> 4-Phospho-L-aspartate + NADPH + H+ (R02291, EC 1.2.1.11). Catalysed by aspartate-semialdehyde dehydrogenase: J3359_08670.
* D-Fructose 6-phosphate <=> D-Fructose 1,6-bisphosphate. ATP + D-Fructose 6-phosphate <=> ADP + D-Fructose 1,6-bisphosphate (R00756, EC 2.7.1.11). Catalysed by 6-phosphofructokinase 1: pfkA (J3359_17850).
* Oxaloacetate <=> Phosphoenolpyruvate. ATP + Oxaloacetate <=> ADP + Phosphoenolpyruvate + CO2 (R00341, EC 4.1.1.49). Catalysed by phosphoenolpyruvate carboxykinase (ATP): pckA (J3359_06460).
* (S)-Malate <=> Pyruvate + CO2. (S)-Malate + NADP+ <=> Pyruvate + CO2 + NADPH + H+ (R00216, EC 1.1.1.40). Catalysed by malate dehydrogenase (oxaloacetate-decarboxylating)(NADP+): J3359_08895.
* Sulfate <=> Adenylyl sulfate. ATP + Sulfate <=> Diphosphate + Adenylyl sulfate (R00529, EC 2.7.7.4). Catalysed by sulfate adenylyltransferase subunit 1: J3359_14180; sulfate adenylyltransferase subunit 2: cysD (J3359_14175).
* 3'-Phosphoadenylyl sulfate <=> Sulfite. Thioredoxin + 3'-Phosphoadenylyl sulfate <=> Thioredoxin disulfide + Sulfite + Adenosine 3',5'-bisphosphate (R02021, EC 1.8.4.8). Catalysed by phosphoadenosine phosphosulfate reductase: J3359_14170.
* Sulfite <=> Hydrogen sulfide. Hydrogen sulfide + 3 NADP+ + 3 H2O <=> Sulfite + 3 NADPH + 3 H+ (R00858, EC 1.8.1.2). Catalysed by sulfite reductase (NADPH) flavoprotein alpha-component: J3359_06040.
* Nitrite <=> Nitric oxide. Nitric oxide + H2O + Ferricytochrome c <=> Nitrite + Ferrocytochrome c + H+ (R00783, EC 1.7.2.1). Catalysed by nitrite reductase (NO-forming): nirK (J3359_02610).
* Nitrite <=> Nitric oxide. Nitric oxide + H2O + Oxidized azurin <=> Nitrite + Reduced azurin + H+ (R00785, EC 1.7.2.1). Catalysed by nitrite reductase (NO-forming): nirK.
* (Z)-But-2-ene-1,2,3-tricarboxylate <=> (2S,3R)-3-Hydroxybutane-1,2,3-tricarboxylate. (2S,3R)-3-Hydroxybutane-1,2,3-tricarboxylate <=> (Z)-But-2-ene-1,2,3-tricarboxylate + H2O (R04425, EC 4.2.1.99). Catalysed by aconitate hydratase A / 2-methylisocitrate dehydratase: J3359_02660.
* Nitric oxide <=> Nitrous oxide. 2 Nitric oxide + 2 Ferrocytochrome c + 2 H+ <=> Nitrous oxide + 2 Ferricytochrome c + H2O (R00294, EC 1.7.2.5). Catalysed by nitric oxide reductase subunit B: J3359_10430.
* Fumarate + Acetoacetate <=> 4-Fumarylacetoacetate. Acetoacetate + Fumarate <=> 4-Fumarylacetoacetate + H2O (R01364, EC 3.7.1.2). Catalysed by fumarylacetoacetase: fahA (J3359_02445).
* Pyruvate <=> Phosphoenolpyruvate. ATP + Pyruvate <=> ADP + Phosphoenolpyruvate (R00200, EC 2.7.1.40). Catalysed by pyruvate kinase: pyk (J3359_12065).
* Phosphonoacetate <=> Acetate. Phosphonoacetate + H2O <=> Acetate + Orthophosphate (R00318, EC 3.11.1.2). Catalysed by phosphonoacetate hydrolase: phnA (J3359_05280).
* Pyruvate <=> Acetyl-CoA. Pyruvate + CoA + NAD+ <=> Acetyl-CoA + CO2 + NADH + H+ (R00209, EC 1.2.1.104). Catalysed by pyruvate dehydrogenase E1 component subunit alpha: pdhA (J3359_00430); pyruvate dehydrogenase E1 component subunit beta: J3359_06365; dihydrolipoyl dehydrogenase: lpdA (J3359_04885), lpdA (J3359_14340); pyruvate dehydrogenase E2 component (dihydrolipoyllysine-residue acetyltransferase): J3359_00425.
* Succinate semialdehyde <=> Succinate. Succinate semialdehyde + NAD+ + H2O <=> Succinate + NADH + H+ (R00713, EC 1.2.1.16). Catalysed by succinate-semialdehyde dehydrogenase / glutarate-semialdehyde dehydrogenase: J3359_02190.
* Succinate semialdehyde <=> Succinate. Succinate semialdehyde + NADP+ + H2O <=> Succinate + NADPH + H+ (R00714, EC 1.2.1.16, 1.2.1.79). Catalysed by succinate-semialdehyde dehydrogenase / glutarate-semialdehyde dehydrogenase: J3359_02190.
* (S)-3-Hydroxybutanoyl-CoA <=> Acetoacetyl-CoA. (S)-3-Hydroxybutanoyl-CoA + NADP+ <=> Acetoacetyl-CoA + NADPH + H+ (R01976, EC 1.1.1.157). Catalysed by 3-hydroxybutyryl-CoA dehydrogenase: J3359_04775.
* L-Glutamate <=> L-Glutamine. 2 L-Glutamate + NADP+ <=> L-Glutamine + 2-Oxoglutarate + NADPH + H+ (R00114, EC 1.4.1.13). Catalysed by glutamate synthase (NADPH) large chain: gltB; glutamate synthase (NADPH) small chain: J3359_17115.
* 2-Oxoglutarate <=> Succinyl-CoA. 2-Oxoglutarate + CoA + NAD+ <=> Succinyl-CoA + CO2 + NADH + H+ (R08549, EC 1.2.1.105). Catalysed by 2-oxoglutarate dehydrogenase E1 component: J3359_13155; dihydrolipoyl dehydrogenase: lpdA; 2-oxoglutarate dehydrogenase E2 component (dihydrolipoamide succinyltransferase): J3359_00415, odhB (J3359_13150).
* L-Glutamate <=> L-Glutamyl-tRNA(Glu). tRNA(Glu) + L-Glutamate + ATP <=> L-Glutamyl-tRNA(Glu) + Diphosphate + AMP (R05578, EC 6.1.1.17). Catalysed by glutamyl-tRNA synthetase: J3359_10950.
* L-Glutamyl-tRNA(Glu) <=> (S)-4-Amino-5-oxopentanoate. L-Glutamyl-tRNA(Glu) + NADPH + H+ <=> (S)-4-Amino-5-oxopentanoate + tRNA(Glu) + NADP+ (R04109, EC 1.2.1.70). Catalysed by glutamyl-tRNA reductase: hemA (J3359_00355).
* (S)-4-Amino-5-oxopentanoate <=> 5-Aminolevulinate. 5-Aminolevulinate <=> (S)-4-Amino-5-oxopentanoate (R02272, EC 5.4.3.8). Catalysed by glutamate-1-semialdehyde 2,1-aminomutase: hemL (J3359_00370).
* 5-Aminolevulinate <=> Porphobilinogen. 2 5-Aminolevulinate <=> Porphobilinogen + 2 H2O (R00036, EC 4.2.1.24). Catalysed by porphobilinogen synthase: hemB (J3359_00365).
* Porphobilinogen <=> Hydroxymethylbilane. 4 Porphobilinogen + H2O <=> Hydroxymethylbilane + 4 Ammonia (R00084, EC 2.5.1.61). Catalysed by hydroxymethylbilane synthase: hemC (J3359_00360).
* Hydroxymethylbilane <=> Uroporphyrinogen III. Hydroxymethylbilane <=> Uroporphyrinogen III + H2O (R03165, EC 4.2.1.75). Catalysed by uroporphyrinogen-III synthase: J3359_12285.
* Uroporphyrinogen III <=> Precorrin 2. 2 S-Adenosyl-L-methionine + Uroporphyrinogen III <=> 2 S-Adenosyl-L-homocysteine + Precorrin 2 (R03194, EC 2.1.1.107). Catalysed by uroporphyrin-III C-methyltransferase: cobA (J3359_14190).
* 3-Phospho-D-glycerate <=> 3-Phosphonooxypyruvate. 3-Phospho-D-glycerate + NAD+ <=> 3-Phosphonooxypyruvate + NADH + H+ (R01513, EC 1.1.1.95). Catalysed by D-3-phosphoglycerate dehydrogenase / 2-oxoglutarate reductase: J3359_03795, serA (J3359_06260), J3359_10900.
* D-Glyceraldehyde 3-phosphate <=> 3-Phospho-D-glycerate. D-Glyceraldehyde 3-phosphate + NADP+ + H2O <=> 3-Phospho-D-glycerate + NADPH + H+ (R01058, EC 1.2.1.9). Catalysed by glyceraldehyde-3-phosphate dehydrogenase (NADP+): J3359_12625.
* D-Ribose 5-phosphate <=> 5-Phospho-alpha-D-ribose 1-diphosphate. ATP + D-Ribose 5-phosphate <=> AMP + 5-Phospho-alpha-D-ribose 1-diphosphate (R01049, EC 2.7.6.1). Catalysed by ribose-phosphate pyrophosphokinase: J3359_08205.
* L-Serine <=> O-Acetyl-L-serine. L-Serine + Acetyl-CoA <=> O-Acetyl-L-serine + CoA (R00586, EC 2.3.1.30). Catalysed by serine O-acetyltransferase: J3359_14210.
* L-Serine <=> 5,10-Methylenetetrahydromethanopterin. L-Serine + 5,6,7,8-Tetrahydromethanopterin <=> 5,10-Methylenetetrahydromethanopterin + Glycine + H2O (R09099, EC 2.1.2.1). Catalysed by glycine hydroxymethyltransferase: J3359_02440.
* 2-Phospho-D-glycerate <=> 3-Phospho-D-glycerate (R01518, EC 5.4.2.12). Catalysed by 2,3-bisphosphoglycerate-independent phosphoglycerate mutase: J3359_07430.
* alpha-D-Glucose 6-phosphate <=> beta-D-Fructose 6-phosphate (R02740, EC 5.3.1.9). Catalysed by glucose-6-phosphate isomerase: pgi.
* Homogentisate <=> 4-Maleylacetoacetate. Homogentisate + Oxygen <=> 4-Maleylacetoacetate (R02519, EC 1.13.11.5). Catalysed by homogentisate 1,2-dioxygenase: J3359_07935.
* L-Aspartate 4-semialdehyde <=> (2S,4S)-4-Hydroxy-2,3,4,5-tetrahydrodipicolinate. L-Aspartate 4-semialdehyde + Pyruvate <=> (2S,4S)-4-Hydroxy-2,3,4,5-tetrahydrodipicolinate + H2O (R10147, EC 4.3.3.7). Catalysed by 4-hydroxy-tetrahydrodipicolinate synthase: J3359_16710.
* 3-Hydroxypimeloyl-CoA <=> 3-Oxopimeloyl-CoA. 3-Hydroxypimeloyl-CoA + NAD+ <=> 3-Oxopimeloyl-CoA + NADH + H+ (R05305, EC 1.1.1.35). Catalysed by 3-hydroxyacyl-CoA dehydrogenase: J3359_00195.
* 3-Oxopimeloyl-CoA <=> Glutaryl-CoA. 3-Oxopimeloyl-CoA + CoA <=> Glutaryl-CoA + Acetyl-CoA (R05586, EC 2.3.1.16). Catalysed by acetyl-CoA acyltransferase: J3359_00185.
* Ammonia <=> L-Glutamine. ATP + L-Glutamate + Ammonia <=> ADP + Orthophosphate + L-Glutamine (R00253, EC 6.3.1.2). Catalysed by glutamine synthetase: J3359_05650, J3359_05655.
* Acrylic acid <=> Acrylamide. Acrylic acid + Ammonia <=> Acrylamide + H2O (R05551, EC 3.5.1.4). Catalysed by amidase: J3359_04930.
* 3'-Phosphoadenylyl sulfate <=> Adenylyl sulfate. 3'-Phosphoadenylyl sulfate + H2O <=> Adenylyl sulfate + Orthophosphate (R00508, EC 3.1.3.7). Catalysed by bifunctional oligoribonuclease and PAP phosphatase NrnA: J3359_05215.
* Thiosulfate <=> Sulfite. Thiosulfate + Cyanide ion <=> Sulfite + Thiocyanate (R01931, EC 2.8.1.1). Catalysed by thiosulfate/3-mercaptopyruvate sulfurtransferase: J3359_02470; thiosulfate sulfurtransferase: J3359_07415.
* UDP-glucose <=> UDP-glucuronate. UDP-glucose + H2O + 2 NAD+ <=> UDP-glucuronate + 2 NADH + 2 H+ (R00286, EC 1.1.1.22). Catalysed by UDPglucose 6-dehydrogenase: J3359_17195.
* D-Fructose 1-phosphate <=> Glycerone phosphate. D-Fructose 1-phosphate <=> Glycerone phosphate + D-Glyceraldehyde (R02568, EC 4.1.2.13). Catalysed by fructose-bisphosphate aldolase, class II: fbaA.
* D-Glucose 1-phosphate <=> alpha-D-Glucose. D-Glucose 1-phosphate + H2O <=> alpha-D-Glucose + Orthophosphate (R00947, EC 3.1.3.10). Catalysed by glucose-1-phosphatase: J3359_18230.
* alpha-D-Glucose <=> beta-D-Glucose (R01602, EC 5.1.3.3). Catalysed by aldose 1-epimerase: J3359_07060.
* beta-D-Glucose <=> beta-D-Glucose 6-phosphate. Polyphosphate + beta-D-Glucose <=> Polyphosphate + beta-D-Glucose 6-phosphate (R02187, EC 2.7.1.63). Catalysed by polyphosphate glucokinase: J3359_02560.
* alpha-D-Glucose <=> alpha-D-Glucose 6-phosphate. Polyphosphate + alpha-D-Glucose <=> Polyphosphate + alpha-D-Glucose 6-phosphate (R02189, EC 2.7.1.63). Catalysed by polyphosphate glucokinase: J3359_02560.
* D-Glucose 1-phosphate <=> alpha-D-Glucose 6-phosphate (R00959, EC 5.4.2.2). Catalysed by phosphoglucomutase: J3359_05025.
* Butanoyl-CoA <=> Crotonoyl-CoA. Butanoyl-CoA + NAD+ <=> Crotonoyl-CoA + NADH + H+ (R01171, EC 1.3.1.44). Catalysed by enoyl-[acyl-carrier protein] reductase / trans-2-enoyl-CoA reductase (NAD+): J3359_00105.
* Pyridoxamine <=> Pyridoxal. Pyridoxamine + H2O + Oxygen <=> Pyridoxal + Ammonia + Hydrogen peroxide (R01710, EC 1.4.3.5). Catalysed by pyridoxamine 5'-phosphate oxidase: pdxH (J3359_00310).
* Pyridoxine <=> Pyridoxal. Pyridoxine + Oxygen <=> Pyridoxal + Hydrogen peroxide (R01711, EC 1.4.3.5). Catalysed by pyridoxamine 5'-phosphate oxidase: pdxH.
* L-Homoserine <=> O-Phospho-L-homoserine. ATP + L-Homoserine <=> ADP + O-Phospho-L-homoserine (R01771, EC 2.7.1.39). Catalysed by homoserine kinase: J3359_12565; homoserine kinase type II: J3359_10735.
* O-Phospho-L-homoserine <=> L-Threonine. O-Phospho-L-homoserine + H2O <=> L-Threonine + Orthophosphate (R01466, EC 4.2.3.1). Catalysed by threonine synthase: thrC (J3359_12560).
* L-Threonine <=> Glycine. L-Threonine <=> Glycine + Acetaldehyde (R00751, EC 4.1.2.48). Catalysed by threonine aldolase: J3359_04695.
* L-Homoserine <=> L-Aspartate 4-semialdehyde. L-Homoserine + NAD+ <=> L-Aspartate 4-semialdehyde + NADH + H+ (R01773, EC 1.1.1.3). Catalysed by bifunctional aspartokinase / homoserine dehydrogenase 1: thrA.
* L-Homoserine <=> L-Aspartate 4-semialdehyde. L-Homoserine + NADP+ <=> L-Aspartate 4-semialdehyde + NADPH + H+ (R01775, EC 1.1.1.3). Catalysed by bifunctional aspartokinase / homoserine dehydrogenase 1: thrA.
* LL-2,6-Diaminoheptanedioate <=> meso-2,6-Diaminoheptanedioate (R02735, EC 5.1.1.7). Catalysed by diaminopimelate epimerase: J3359_00615.
* meso-2,6-Diaminoheptanedioate <=> L-Lysine. meso-2,6-Diaminoheptanedioate <=> L-Lysine + CO2 (R00451, EC 4.1.1.20). Catalysed by diaminopimelate decarboxylase: lysA (J3359_02810).
* 2-Carboxy-2,5-dihydro-5-oxofuran-2-acetate <=> 2-Oxo-2,3-dihydrofuran-5-acetate. 2-Carboxy-2,5-dihydro-5-oxofuran-2-acetate <=> 2-Oxo-2,3-dihydrofuran-5-acetate + CO2 (R03470, EC 4.1.1.44). Catalysed by 4-carboxymuconolactone decarboxylase: J3359_13385.
* D-Allose 6-phosphate <=> D-Allulose 6-phosphate (R09030, EC 5.3.1.6). Catalysed by ribose 5-phosphate isomerase B: rpiB.
* 3-Hydroxy-3-(4-methylpent-3-en-1-yl)glutaryl-CoA <=> 7-Methyl-3-oxo-6-octenoyl-CoA. 3-Hydroxy-3-(4-methylpent-3-en-1-yl)glutaryl-CoA <=> 7-Methyl-3-oxo-6-octenoyl-CoA + Acetate (R08090, EC 4.1.3.4). Catalysed by hydroxymethylglutaryl-CoA lyase: J3359_04040.
* 7-Methyl-3-oxo-6-octenoyl-CoA <=> 5-Methylhex-4-enoyl-CoA + Acetyl-CoA. 7-Methyl-3-oxo-6-octenoyl-CoA + CoA <=> 5-Methylhex-4-enoyl-CoA + Acetyl-CoA (R08091, EC 2.3.1.16). Catalysed by acetyl-CoA acyltransferase: J3359_00185.
* 5-Methyl-3-oxo-4-hexenoyl-CoA <=> 3-Methylcrotonyl-CoA. 5-Methyl-3-oxo-4-hexenoyl-CoA + CoA <=> 3-Methylcrotonyl-CoA + Acetyl-CoA (R08095, EC 2.3.1.16). Catalysed by acetyl-CoA acyltransferase: J3359_00185.
* O-Phospho-L-serine <=> 3-Phosphonooxypyruvate. O-Phospho-L-serine + 2-Oxoglutarate <=> 3-Phosphonooxypyruvate + L-Glutamate (R04173, EC 2.6.1.52). Catalysed by phosphoserine aminotransferase: serC (J3359_03790).
* 2,3,4,5-Tetrahydrodipicolinate <=> (2S,4S)-4-Hydroxy-2,3,4,5-tetrahydrodipicolinate. 2,3,4,5-Tetrahydrodipicolinate + NAD+ + H2O <=> (2S,4S)-4-Hydroxy-2,3,4,5-tetrahydrodipicolinate + NADH + H+ (R04198, EC 1.17.1.8). Catalysed by 4-hydroxy-tetrahydrodipicolinate reductase: dapB (J3359_16270).
* 2,3,4,5-Tetrahydrodipicolinate <=> (2S,4S)-4-Hydroxy-2,3,4,5-tetrahydrodipicolinate. 2,3,4,5-Tetrahydrodipicolinate + NADP+ + H2O <=> (2S,4S)-4-Hydroxy-2,3,4,5-tetrahydrodipicolinate + NADPH + H+ (R04199, EC 1.17.1.8). Catalysed by 4-hydroxy-tetrahydrodipicolinate reductase: dapB.
* Protoanemonin <=> cis-Acetylacrylate. Protoanemonin + H2O <=> cis-Acetylacrylate (R05510, EC 3.1.1.45). Catalysed by carboxymethylenebutenolidase: J3359_08145, J3359_13630.
* 2,3,4,5-Tetrahydrodipicolinate <=> N-Succinyl-2-L-amino-6-oxoheptanedioate. Succinyl-CoA + 2,3,4,5-Tetrahydrodipicolinate + H2O <=> CoA + N-Succinyl-2-L-amino-6-oxoheptanedioate (R04365, EC 2.3.1.117). Catalysed by 2,3,4,5-tetrahydropyridine-2,6-dicarboxylate N-succinyltransferase: J3359_05065.
* N-Succinyl-LL-2,6-diaminoheptanedioate <=> N-Succinyl-2-L-amino-6-oxoheptanedioate. N-Succinyl-LL-2,6-diaminoheptanedioate + 2-Oxoglutarate <=> N-Succinyl-2-L-amino-6-oxoheptanedioate + L-Glutamate (R04475, EC 2.6.1.17). Catalysed by acetylornithine/N-succinyldiaminopimelate aminotransferase: J3359_02635, J3359_04365.
* cis-4-Carboxymethylenebut-2-en-4-olide <=> 2-Maleylacetate. cis-4-Carboxymethylenebut-2-en-4-olide + H2O <=> 2-Maleylacetate (R03893, EC 3.1.1.45). Catalysed by carboxymethylenebutenolidase: J3359_08145, J3359_13630.
* Benzoylacetyl-CoA <=> Benzoyl-CoA. Benzoylacetyl-CoA + CoA <=> Benzoyl-CoA + Acetyl-CoA (R05506, EC 2.3.1.16). Catalysed by acetyl-CoA acyltransferase: J3359_00185.
* cis-2-Chloro-4-carboxymethylenebut-2-en-1,4-olide <=> 2-Chloromaleylacetate. cis-2-Chloro-4-carboxymethylenebut-2-en-1,4-olide + H2O <=> 2-Chloromaleylacetate (R05511, EC 3.1.1.45). Catalysed by carboxymethylenebutenolidase: J3359_08145, J3359_13630.
* trans-4-Carboxymethylenebut-2-en-4-olide <=> 2-Maleylacetate. trans-4-Carboxymethylenebut-2-en-4-olide + H2O <=> 2-Maleylacetate (R06838, EC 3.1.1.45). Catalysed by carboxymethylenebutenolidase: J3359_08145, J3359_13630.
* 2,5-Dichloro-carboxymethylenebut-2-en-4-olide <=> 2,5-Dichloro-4-oxohex-2-enedioate. 2,5-Dichloro-carboxymethylenebut-2-en-4-olide + H2O <=> 2,5-Dichloro-4-oxohex-2-enedioate (R06835, EC 3.1.1.45). Catalysed by carboxymethylenebutenolidase: J3359_08145, J3359_13630.
* 2-Phenylacetamide <=> Phenylacetic acid. 2-Phenylacetamide + H2O <=> Phenylacetic acid + Ammonia (R02540, EC 3.5.1.4). Catalysed by amidase: J3359_04930.
* Phenylacetonitrile <=> Phenylacetic acid. Phenylacetonitrile + 2 H2O <=> Phenylacetic acid + Ammonia (R07855, EC 3.5.5.1). Catalysed by nitrilase: J3359_14965.
* Benzonitrile <=> Benzoate. Benzonitrile + 2 H2O <=> Benzoate + Ammonia (R05591, EC 3.5.5.1). Catalysed by nitrilase: J3359_14965.
* Benzamide <=> Benzoate. Benzamide + H2O <=> Benzoate + Ammonia (R05590, EC 3.5.1.4). Catalysed by amidase: J3359_04930.
* 5-Fluoromuconolactone <=> 2-Maleylacetate. 5-Fluoromuconolactone + H2O <=> 2-Maleylacetate + Hydrofluoric acid (R08120, EC 3.1.1.45). Catalysed by carboxymethylenebutenolidase: J3359_08145, J3359_13630.
* 4-Fluoromuconolactone <=> 2-Maleylacetate. 4-Fluoromuconolactone + H2O <=> 2-Maleylacetate + Hydrofluoric acid (R08121, EC 3.1.1.45). Catalysed by carboxymethylenebutenolidase: J3359_08145, J3359_13630.
* L-Fucono-1,5-lactone <=> L-Fuconate. L-Fucono-1,5-lactone + H2O <=> L-Fuconate (R10689, EC 3.1.1.120). Catalysed by L-fucono-1,5-lactonase: J3359_17660.
* L-Fuconate <=> 2-Dehydro-3-deoxy-L-fuconate. L-Fuconate <=> 2-Dehydro-3-deoxy-L-fuconate + H2O (R03688, EC 4.2.1.68). Catalysed by L-fuconate dehydratase: J3359_17675.
* 2,3,5-Trichlorodienelactone <=> 2,3,5-Trichloromaleylacetate. 2,3,5-Trichlorodienelactone + H2O <=> 2,3,5-Trichloromaleylacetate (R09136, EC 3.1.1.45). Catalysed by carboxymethylenebutenolidase: J3359_08145, J3359_13630.
* 3-Chloro-2-methyldienelactone <=> 3-Chloro-2-methylmaleylacetate. 3-Chloro-2-methyldienelactone + H2O <=> 3-Chloro-2-methylmaleylacetate (R09220, EC 3.1.1.45). Catalysed by carboxymethylenebutenolidase: J3359_08145, J3359_13630.
* 2-Chloro-5-methyl-cis-dienelactone <=> 2-Chloro-5-methylmaleylacetate. 2-Chloro-5-methyl-cis-dienelactone + H2O <=> 2-Chloro-5-methylmaleylacetate (R09222, EC 3.1.1.45). Catalysed by carboxymethylenebutenolidase: J3359_08145, J3359_13630.
* beta-L-Fucopyranose <=> L-Fucono-1,5-lactone. beta-L-Fucopyranose + NADP+ <=> L-Fucono-1,5-lactone + NADPH + H+ (R13105, EC 1.1.1.435). Catalysed by L-fucose dehydrogenase: J3359_17655.
* 2-Aminoethylphosphonate <=> Phosphonoacetaldehyde. 2-Aminoethylphosphonate + Oxygen + H2O <=> Phosphonoacetaldehyde + Ammonia + Hydrogen peroxide (R13389, EC 1.5.3.27). Catalysed by 2-(methylaminoethyl)phosphonate oxidase: J3359_10830.
* 3,24-Dioxocholest-4-en-26-oyl-CoA <=> 3-Oxochol-4-en-24-oyl-CoA. 3,24-Dioxocholest-4-en-26-oyl-CoA + CoA <=> 3-Oxochol-4-en-24-oyl-CoA + Propanoyl-CoA (R13467, EC 2.3.1.16). Catalysed by acetyl-CoA acyltransferase: J3359_00185.
* 3,22-Dioxochol-4-en-24-oyl-CoA <=> 3-Oxopregnene-20-carboxyl-CoA. 3,22-Dioxochol-4-en-24-oyl-CoA + CoA <=> 3-Oxopregnene-20-carboxyl-CoA + Acetyl-CoA (R13471, EC 2.3.1.16). Catalysed by acetyl-CoA acyltransferase: J3359_00185.
* 3-[(3aS,4S,5R,7aS)-5-Hydroxy-7a-methyl-1-oxooctahydro-1H-inden-4-yl]-3-oxopropanoyl-CoA <=> (3aS,4S,5R,7aS)-5-Hydroxy-7a-methyl-1-oxooctahydro-1H-indene-4-carboxyl-CoA + Acetyl-CoA. 3-[(3aS,4S,5R,7aS)-5-Hydroxy-7a-methyl-1-oxooctahydro-1H-inden-4-yl]-3-oxopropanoyl-CoA + CoA <=> (3aS,4S,5R,7aS)-5-Hydroxy-7a-methyl-1-oxooctahydro-1H-indene-4-carboxyl-CoA + Acetyl-CoA (R13479, EC 2.3.1.16). Catalysed by acetyl-CoA acyltransferase: J3359_00185.
* 9-Carboxy-6-methyl-3,7-dioxononanoyl-CoA <=> 7-Carboxy-4-methyl-5-oxoheptanoyl-CoA. 9-Carboxy-6-methyl-3,7-dioxononanoyl-CoA + CoA <=> 7-Carboxy-4-methyl-5-oxoheptanoyl-CoA + Acetyl-CoA (R13483, EC 2.3.1.16). Catalysed by acetyl-CoA acyltransferase: J3359_00185.

## Other genes on the map
* J3359_17645: L-rhamnose mutarotase [K29028; EC 5.1.3.29]

## Modules complete in this genome
* Pentose phosphate pathway, non-oxidative phase, fructose-6P => ribose-5P (M00007)
* Phosphate acetyltransferase-acetate kinase pathway, acetyl-CoA => acetate (M00579)
* CAM (Crassulacean acid metabolism), dark (M00168)
